One subsystem of AGORA 1.03 Listeria monocytogenes SLCC 7179, a genome-scale metabolic model of Listeria monocytogenes SLCC 7179: 11 reactions and 6 genes.

1. DCMP Deaminase, EC 3.5.4.12
   dCMP + H2O + H+ <=> dUMP + Ammonium  (cytosol)
   Genes: 879090.7.peg.1458

2. 5-Nucleotidase (dUMP), EC 3.1.3.5, 3.1.3.89
   dUMP + H2O => Deoxyuridine + phosphate  (cytosol)
   Genes: 879090.7.peg.301 or 879090.7.peg.131

3. DUTP Diphosphatase, EC 3.6.1.-, 3.6.1.23, 3.6.1.9
   dUTP + H2O => dUMP + H+ + Diphosphate  (cytosol)
   Genes: 879090.7.peg.1668

4. 5-Nucleotidase (UMP), EC 3.1.3.5
   H2O + UMP => phosphate + Uridine  (cytosol)
   Genes: 879090.7.peg.301 or 879090.7.peg.131

5. Pyrimidine-Nucleoside Phosphorylase (Uracil), EC 2.4.2.2, 2.4.2.3
   phosphate + Uridine <=> alpha-D-Ribose 1-phosphate + uracil  (cytosol)
   Genes: 879090.7.peg.1970

6. pyrimidine nucleoside phosphorylase cytosine
   cytosine + alpha-D-Ribose 1-phosphate <=> Cytidine + phosphate  (cytosol)
   Genes: 879090.7.peg.1970

7. Cytidine Deaminase, EC 3.5.4.5
   Cytidine + H2O + H+ => Ammonium + Uridine  (cytosol)
   Genes: 879090.7.peg.1437

8. 5-Nucleotidase (dCMP), EC 3.1.3.5, 3.1.3.89
   dCMP + H2O => Deoxycytidine + phosphate  (cytosol)
   Genes: 879090.7.peg.301 or 879090.7.peg.131

9. Deoxycytidine Deaminase, EC 3.5.4.5
   Deoxycytidine + H2O + H+ => Deoxyuridine + Ammonium  (cytosol)
   Genes: 879090.7.peg.1437

10. 5-Nucleotidase (CMP), EC 3.1.3.5, 3.1.3.91
   CMP + H2O => Cytidine + phosphate  (cytosol)
   Genes: 879090.7.peg.301 or 879090.7.peg.131

11. 5-Nucleotidase (dTMP), EC 3.1.3.35, 3.1.3.5, 3.1.3.89
   dTMP + H2O => phosphate + Thymidine  (cytosol)
   Genes: 879090.7.peg.301 or 879090.7.peg.131

Subsystem: Pyrimidine catabolism